thiazole component of thiamine diphosphate biosynthesis II in an organism or community that the file does not name
Subsystem of LF82 (PaulineGHG/aucomana), a genome-scale metabolic model of an organism or community that the file does not name. It holds 4 reactions and 6 genes.

1. 1-deoxy-D-xylulose-5-phosphate synthase
   H+ + pyruvate + D-glyceraldehyde 3-phosphate -> 1-deoxy-D-xylulose 5-phosphate + CO2  (cytosol)
   Genes: LF82_0536

2. thiazole synthase
   1-deoxy-D-xylulose 5-phosphate + 2-iminoacetate + a thiocarboxylated-[ThiS sulfur-carrier protein] -> 2-[(2R,5Z)-2-carboxy-4-methylthiazol-5(2H)-ylidene]ethyl phosphate + a [ThiS sulfur-carrier protein] + 2 H2O  (cytosol)
   Genes: LF82_2250

3. adenylyltransferase thiF
   a [ThiS sulfur-carrier protein] + ATP + H+ -> a carboxy-adenylated-[ThiS sulfur-carrier protein] + diphosphate  (cytosol)
   Genes: LF82_2249

4. cysteine desulfurase (tRNA sulfurtransferase), PLP-dependent
   L-cysteine + an [L-cysteine desulfurase]-L-cysteine -> L-alanine + an [L-cysteine desulfurase]-S-sulfanyl-L-cysteine  (cytosol)
   Genes: (LF82_2205) or (LF82_1122) or (LF82_0358)

Genes: LF82_0536, LF82_2249, LF82_2205, LF82_1122, LF82_0358, LF82_2250